A KEGG organism pathway
Organism: Brucella canis HSK A52141 (Prokaryotes > Bacteria > Alphaproteobacteria > Brucella)
Genes are placed on KEGG's reference pathway by orthology. The organism may not use every step.

[Interactions and regulation (reference wiring, genes placed by orthology)]
  Key: -> activation, -| inhibition, => induced expression, =| repressed expression, --- binding, -+- dissociation, ..> indirect effect, -/- lost interaction, ... state change.
  BCA52141_I0233 [iscS] -> BCA52141_I0043 [TST]
  BCA52141_I0233 [iscS] -> BCA52141_I1955 [tusA]
  BCA52141_I0613 [moaD] --- BCA52141_I1694 [moeB]
  BCA52141_I0613 [moaD] -> BCA52141_I0615 [MOCS2B]
  BCA52141_I0233 [iscS] -> BCA52141_I1694 [moeB]

[Genes]
  BCA52141_I0233: cysteine desulfurase [K04487; EC 2.8.1.7]
  BCA52141_I0043: rhodanese domain-containing protein [K01011; EC 2.8.1.1, 2.8.1.2]
  BCA52141_I1955: SirA family protein [K04085; EC 2.8.1.-]
  BCA52141_I2640: tRNA-specific 2-thiouridylase mnmA [K00566; EC 2.8.1.13]
  BCA52141_I0615: molybdopterin biosynthesis MoaE protein [K03635; EC 2.8.1.12]
  BCA52141_I0193: molybdenum cofactor biosynthesis protein A [K03639; EC 4.1.99.22]
  BCA52141_I0613: molybdopterin converting factor, subunit 1 [K03636]
  BCA52141_I1694: molybdopterin biosynthesis protein MoeB [K21029; EC 2.7.7.80]
  BCA52141_I3350: molybdenum cofactor biosynthesis protein C [K03637; EC 4.6.1.17]
  BCA52141_II0480: molybdenum cofactor biosynthesis protein [K03831; EC 2.7.7.75]
  BCA52141_I1342: Sulfur transfer protein involved in thiamine biosynthesis [K03154]

Name of this pathway: Sulfur relay system - Brucella canis HSK A52141
KEGG pathway bsk04122
Class: Genetic Information Processing > Folding, sorting and degradation
